# Biosynthesis of cofactors - Aneurinibacillus sp. XH2 (part 2 of 2)
KEGG pathway anx01240
Organism: Aneurinibacillus sp. XH2 (Prokaryotes > Bacteria > Bacilli > Aneurinibacillus)
Derived from the reference map by orthology, which does not show that the pathway is active here.

Thiamine biosynthesis, prokaryotes, AIR (+ DXP/glycine) => TMP/TPP (module M00895, partly present)
(2) Adenylyl-[sulfur-carrier protein] => Thiocarboxy-[sulfur-carrier protein]. [Enzyme]-S-sulfanylcysteine + Adenylyl-[sulfur-carrier protein] + Reduced acceptor <=> AMP + Thiocarboxy-[sulfur-carrier protein] + [Enzyme]-cysteine + Acceptor (R07461, EC 2.8.1.4). Catalysed by tRNA uracil 4-sulfurtransferase: ACH33_13640.
(3) New starting compound: Glycine => Iminoglycine. Glycine + Oxygen <=> Iminoglycine + Hydrogen peroxide (R07463, EC 1.4.3.19). Catalysed by glycine oxidase: ACH33_14275.
(4) 1-Deoxy-D-xylulose 5-phosphate + Iminoglycine + Thiocarboxy-[sulfur-carrier protein] => 2-[(2R,5Z)-2-Carboxy-4-methylthiazol-5(2H)-ylidene]ethyl phosphate. 1-Deoxy-D-xylulose 5-phosphate + Iminoglycine + Thiocarboxy-[sulfur-carrier protein] <=> 2-[(2R,5Z)-2-Carboxy-4-methylthiazol-5(2H)-ylidene]ethyl phosphate + Sulfur-carrier protein + 2 H2O (R10247, EC 2.8.1.10). Catalysed by thiazole synthase: ACH33_14285.
(5) 2-[(2R,5Z)-2-Carboxy-4-methylthiazol-5(2H)-ylidene]ethyl phosphate <=> 2-(2-Carboxy-4-methylthiazol-5-yl)ethyl phosphate (R09977, EC 5.3.99.10). Catalysed by thiazole tautomerase (transcriptional regulator TenI): ACH33_14270.
(6) New starting compound: Aminoimidazole ribotide => 4-Amino-2-methyl-5-(phosphooxymethyl)pyrimidine. Aminoimidazole ribotide + S-Adenosyl-L-methionine <=> 4-Amino-2-methyl-5-(phosphooxymethyl)pyrimidine + 5'-Deoxyadenosine + L-Methionine + Formate + CO (R03472, EC 4.1.99.17). Catalysed by phosphomethylpyrimidine synthase: ACH33_08405.
(7) 4-Amino-2-methyl-5-(phosphooxymethyl)pyrimidine => 4-Amino-5-hydroxymethyl-2-methylpyrimidine diphosphate. ATP + 4-Amino-2-methyl-5-(phosphooxymethyl)pyrimidine <=> ADP + 4-Amino-5-hydroxymethyl-2-methylpyrimidine diphosphate (R04509, EC 2.7.4.7). Catalysed by hydroxymethylpyrimidine/phosphomethylpyrimidine kinase: ACH33_05935.
(8) 4-Amino-5-hydroxymethyl-2-methylpyrimidine diphosphate + 2-(2-Carboxy-4-methylthiazol-5-yl)ethyl phosphate => Thiamin monophosphate. 4-Amino-5-hydroxymethyl-2-methylpyrimidine diphosphate + 2-(2-Carboxy-4-methylthiazol-5-yl)ethyl phosphate <=> Thiamin monophosphate + Diphosphate + CO2 (R10712, EC 2.5.1.3). Catalysed by thiamine-phosphate pyrophosphorylase: ACH33_10690.
(9) Thiamin monophosphate => Thiamin diphosphate. ATP + Thiamin monophosphate <=> ADP + Thiamin diphosphate (R00617, EC 2.7.4.16). Catalysed by thiamine-monophosphate kinase: ACH33_16405.

Cobalamin biosynthesis, aerobic, uroporphyrinogen III => precorrin 2 => cobyrinate a,c-diamide (module M00925, partly present)
(1) Uroporphyrinogen III => Precorrin 2. Reaction R03194 (ACH33_15555, ACH33_00150), as in step 1 of module M00924.
(2) Precorrin 2 => Precorrin 3A. S-Adenosyl-L-methionine + Precorrin 2 <=> S-Adenosyl-L-homocysteine + Precorrin 3A + H+ (R03948, EC 2.1.1.130). Catalysed by precorrin-2/cobalt-factor-2 C20-methyltransferase: ACH33_00170.
(3) Precorrin 3A => Precorrin 3B. Reaction R05217. No gene is listed for this step.
(4) Precorrin 3B => Precorrin 4. Reaction R05180. No gene is listed for this step.
(5) Precorrin 4 => Precorrin 5. S-Adenosyl-L-methionine + Precorrin 4 <=> S-Adenosyl-L-homocysteine + Precorrin 5 (R05181, EC 2.1.1.133). Catalysed by precorrin-4/cobalt-precorrin-4 C11-methyltransferase: ACH33_00165.
(6) Precorrin 5 => Precorrin 6X. Reaction R05219. No gene is listed for this step.
(7) Precorrin 6X => Precorrin 6Y. Precorrin 6Y + NADP+ <=> Precorrin 6X + NADPH + H+ (R05150, EC 1.3.1.54). Catalysed by precorrin-6A/cobalt-precorrin-6A reductase: ACH33_00190.
(8) Precorrin 6Y => Precorrin 8X. 2 S-Adenosyl-L-methionine + Precorrin 6Y <=> 2 S-Adenosyl-L-homocysteine + Precorrin 8X + CO2 (R05149, EC 2.1.1.132). Catalysed by precorrin-6B C5,15-methyltransferase / cobalt-precorrin-6B C5,C15-methyltransferase: ACH33_00175.
(9) Precorrin 8X <=> Hydrogenobyrinate (R05177, EC 5.4.99.61). Catalysed by precorrin-8X/cobalt-precorrin-8 methylmutase: ACH33_00185.
(10) Hydrogenobyrinate => Hydrogenobyrinate a,c diamide. Hydrogenobyrinate + 2 L-Glutamine + 2 ATP + 2 H2O <=> Hydrogenobyrinate a,c diamide + 2 Orthophosphate + 2 L-Glutamate + 2 ADP (R05224, EC 6.3.5.9). Catalysed by cobyrinic acid a,c-diamide synthase: ACH33_00155.
(11) Hydrogenobyrinate a,c diamide => Cob(II)yrinate a,c diamide. Reaction R05227. No gene is listed for this step.

NAD biosynthesis, tryptophan => quinolinate => NAD (module M00912, partly present)
(1) L-Tryptophan => L-Formylkynurenine. L-Tryptophan + Oxygen <=> L-Formylkynurenine (R00678, EC 1.13.11.11). Catalysed by tryptophan 2,3-dioxygenase: ACH33_10005.
(2) L-Formylkynurenine => L-Kynurenine. L-Formylkynurenine + H2O <=> Formate + L-Kynurenine (R01959, EC 3.5.1.9). Catalysed by arylformamidase: ACH33_00090, ACH33_10000.
(3) L-Kynurenine => 3-Hydroxy-L-kynurenine. Reaction R01960. No gene is listed for this step.
(4) 3-Hydroxy-L-kynurenine => 3-Hydroxyanthranilate. 3-Hydroxy-L-kynurenine + H2O <=> 3-Hydroxyanthranilate + L-Alanine (R02668, EC 3.7.1.3). Catalysed by kynureninase: ACH33_09995.
(5) 3-Hydroxyanthranilate => 2-Amino-3-carboxymuconate semialdehyde. 3-Hydroxyanthranilate + Oxygen <=> 2-Amino-3-carboxymuconate semialdehyde (R02665, EC 1.13.11.6). Catalysed by 3-hydroxyanthranilate 3,4-dioxygenase: ACH33_11735.
(6) 2-Amino-3-carboxymuconate semialdehyde => Quinolinate. Quinolinate + H2O <=> 2-Amino-3-carboxymuconate semialdehyde (R04293). Non-enzymatic.
(7) Quinolinate => Nicotinate D-ribonucleotide. Reaction R03348 (ACH33_18150), as in step 3 of module M00115.
(8) Nicotinate D-ribonucleotide => Deamino-NAD+. Reaction R03005 (nadD), as in step 4 of module M00115.
(9) Deamino-NAD+ => NAD+. Reaction R00189 (ACH33_10535), as in step 5 of module M00115.

De novo pyrimidine biosynthesis, glutamine (+ PRPP) => UMP (module M00051, partly present)
(1) L-Glutamine => Carbamoyl phosphate. 2 ATP + L-Glutamine + HCO3- + H2O <=> 2 ADP + Orthophosphate + L-Glutamate + Carbamoyl phosphate (R00575, EC 6.3.5.5). Catalysed by carbamoyl-phosphate synthase large subunit: ACH33_02145, ACH33_06860; carbamoyl-phosphate synthase small subunit: ACH33_02140, ACH33_06855.
(2) Carbamoyl phosphate => N-Carbamoyl-L-aspartate. Carbamoyl phosphate + L-Aspartate <=> Orthophosphate + N-Carbamoyl-L-aspartate (R01397, EC 2.1.3.2). Catalysed by aspartate carbamoyltransferase catalytic subunit: ACH33_10670.
(3) N-Carbamoyl-L-aspartate => (S)-Dihydroorotate. (S)-Dihydroorotate + H2O <=> N-Carbamoyl-L-aspartate (R01993, EC 3.5.2.3). Catalysed by dihydroorotase: ACH33_06850.
(4) (S)-Dihydroorotate => Orotate. (S)-Dihydroorotate + NAD+ <=> Orotate + H+ + NADH (R01869, EC 1.3.1.14). Catalysed by dihydroorotate dehydrogenase electron transfer subunit: ACH33_06865; dihydroorotate dehydrogenase (NAD+) catalytic subunit: ACH33_06870.
(5) Orotate + 5-Phospho-alpha-D-ribose 1-diphosphate => Orotidine 5'-phosphate. Orotidine 5'-phosphate + Diphosphate <=> Orotate + 5-Phospho-alpha-D-ribose 1-diphosphate (R01870, EC 2.4.2.10). Catalysed by orotate phosphoribosyltransferase: ACH33_06880.
(6) Orotidine 5'-phosphate => UMP. Orotidine 5'-phosphate <=> UMP + CO2 (R00965, EC 4.1.1.23). Catalysed by orotidine-5'-phosphate decarboxylase: ACH33_06875.

Menaquinone biosynthesis, futalosine pathway (module M00930, partly present)
(1) Chorismate => 3-[(1-Carboxyvinyl)oxy]benzoate. Chorismate <=> 3-[(1-Carboxyvinyl)oxy]benzoate + H2O (R10666, EC 4.2.1.151). Catalysed by chorismate dehydratase: ACH33_12390.
(2) 3-[(1-Carboxyvinyl)oxy]benzoate => 6-Amino-6-deoxyfutalosine. S-Adenosyl-L-methionine + 3-[(1-Carboxyvinyl)oxy]benzoate + H2O <=> 6-Amino-6-deoxyfutalosine + L-Methionine + HCO3- (R10667, EC 2.5.1.120). Catalysed by aminodeoxyfutalosine synthase: ACH33_03460.
(3) 6-Amino-6-deoxyfutalosine => Futalosine. Reaction R10695. No gene is listed for this step.
(4) Futalosine => Dehypoxanthine futalosine. Futalosine + H2O <=> Dehypoxanthine futalosine + Hypoxanthine (R08587, EC 3.2.2.26). Catalysed by futalosine hydrolase: ACH33_15920.
(5) Dehypoxanthine futalosine => Cyclic dehypoxanthine futalosine. Dehypoxanthine futalosine + S-Adenosyl-L-methionine <=> Cyclic dehypoxanthine futalosine + 5'-Deoxyadenosine + L-Methionine (R08588, EC 1.21.98.1). Catalysed by cyclic dehypoxanthinyl futalosine synthase: ACH33_14640.
(6) Cyclic dehypoxanthine futalosine => 1,4-Dihydroxy-6-naphthoate. Cyclic dehypoxanthine futalosine <=> 1,4-Dihydroxy-6-naphthoate + Glycerone (R08589, EC 4.1.99.29). Catalysed by 5,8-dihydroxy-2-naphthoate synthase: ACH33_15925.

Pantothenate biosynthesis, valine/L-aspartate => pantothenate (module M00119, partly present)
(1) L-Valine <=> 3-Methyl-2-oxobutanoic acid. L-Valine + 2-Oxoglutarate <=> 3-Methyl-2-oxobutanoic acid + L-Glutamate (R01214, EC 2.6.1.42). Catalysed by branched-chain amino acid aminotransferase: ACH33_04265, ACH33_11580.
(2) 3-Methyl-2-oxobutanoic acid => 2-Dehydropantoate. 5,10-Methylenetetrahydrofolate + 3-Methyl-2-oxobutanoic acid + H2O <=> Tetrahydrofolate + 2-Dehydropantoate (R01226, EC 2.1.2.11). Catalysed by 3-methyl-2-oxobutanoate hydroxymethyltransferase: ACH33_12195.
(3) 2-Dehydropantoate => (R)-Pantoate. Reaction R02472. No gene is listed for this step.
(4) New starting compound: L-Aspartate => beta-Alanine. L-Aspartate <=> beta-Alanine + CO2 (R00489, EC 4.1.1.11). Catalysed by aspartate 1-decarboxylase: ACH33_12185.
(5) (R)-Pantoate + beta-Alanine => Pantothenate. ATP + (R)-Pantoate + beta-Alanine <=> AMP + Diphosphate + Pantothenate (R02473, EC 6.3.2.1). Catalysed by pantoate--beta-alanine ligase: ACH33_12190.

C1-unit interconversion, prokaryotes (module M00140, partly present)
(1) Tetrahydrofolate => 5,10-Methylenetetrahydrofolate. 5,10-Methylenetetrahydrofolate + Glycine + H2O <=> Tetrahydrofolate + L-Serine (R00945, EC 2.1.2.1). Catalysed by glycine hydroxymethyltransferase: ACH33_01445, ACH33_11260.
(2) 5,10-Methylenetetrahydrofolate <=> 5,10-Methenyltetrahydrofolate. 5,10-Methylenetetrahydrofolate + NADP+ <=> 5,10-Methenyltetrahydrofolate + NADPH (R01220, EC 1.5.1.5). Catalysed by methylenetetrahydrofolate dehydrogenase (NADP+) / methenyltetrahydrofolate cyclohydrolase: ACH33_06410.
(3) 5,10-Methenyltetrahydrofolate <=> 10-Formyltetrahydrofolate. 5,10-Methenyltetrahydrofolate + H2O <=> 10-Formyltetrahydrofolate + H+ (R01655, EC 3.5.4.9). Catalysed by methylenetetrahydrofolate dehydrogenase (NADP+) / methenyltetrahydrofolate cyclohydrolase: ACH33_06410.
(4) 10-Formyltetrahydrofolate => Tetrahydrofolate. Reaction R00943. No gene is listed for this step.

Further reactions
(1R,6R)-6-Hydroxy-2-succinylcyclohexa-2,4-diene-1-carboxylate => 2-Succinylbenzoate. 2-Succinylbenzoate + H2O <=> (1R,6R)-6-Hydroxy-2-succinylcyclohexa-2,4-diene-1-carboxylate (R04031, EC 4.2.1.113). Catalysed by o-succinylbenzoate synthase: ACH33_18050.
1,4-Dihydroxy-2-naphthoyl-CoA => 1,4-Dihydroxy-2-naphthoate. 1,4-Dihydroxy-2-naphthoyl-CoA + H2O <=> 1,4-Dihydroxy-2-naphthoate + CoA (R07262, EC 3.1.2.28). Catalysed by 1,4-dihydroxy-2-naphthoyl-CoA hydrolase: ACH33_12660.
Malonyl-[acp] methyl ester => 3-Ketoglutaryl-[acp] methyl ester. Malonyl-[acp] methyl ester + Malonyl-[acyl-carrier protein] <=> 3-Ketoglutaryl-[acp] methyl ester + CO2 + Acyl-carrier protein (R10115, EC 2.3.1.179). Catalysed by 3-oxoacyl-[acyl-carrier-protein] synthase II: ACH33_04595, ACH33_07080, ACH33_08040.
3-Ketoglutaryl-[acp] methyl ester => 3-Hydroxyglutaryl-[acp] methyl ester. 3-Ketoglutaryl-[acp] methyl ester + NADPH + H+ <=> 3-Hydroxyglutaryl-[acp] methyl ester + NADP+ (R10116, EC 1.1.1.100). Catalysed by 3-oxoacyl-[acyl-carrier protein] reductase: fabG (ACH33_03410), ACH33_07070, ACH33_09865, ACH33_12065, ACH33_13670, ACH33_14460.
Glutaryl-[acp] methyl ester => 3-Ketopimeloyl-[acp] methyl ester. Glutaryl-[acp] methyl ester + Malonyl-[acyl-carrier protein] <=> 3-Ketopimeloyl-[acp] methyl ester + CO2 + Acyl-carrier protein (R10119, EC 2.3.1.179). Catalysed by 3-oxoacyl-[acyl-carrier-protein] synthase II: ACH33_04595, ACH33_07080, ACH33_08040.
3-Ketopimeloyl-[acp] methyl ester => 3-Hydroxypimeloyl-[acp] methyl ester. 3-Ketopimeloyl-[acp] methyl ester + NADPH + H+ <=> 3-Hydroxypimeloyl-[acp] methyl ester + NADP+ (R10120, EC 1.1.1.100). Catalysed by 3-oxoacyl-[acyl-carrier protein] reductase: fabG, ACH33_07070, ACH33_09865, ACH33_12065, ACH33_13670, ACH33_14460.
Demethylmenaquinol => Menaquinol. Demethylmenaquinol + S-Adenosyl-L-methionine <=> Menaquinol + S-Adenosyl-L-homocysteine (R09736, EC 2.1.1.163). Catalysed by demethylmenaquinone methyltransferase / 2-methoxy-6-polyprenyl-1,4-benzoquinol methylase: ACH33_12405.
4-Hydroxybenzoate + all-trans-Polyprenyl diphosphate => 4-Hydroxy-3-polyprenylbenzoate. all-trans-Polyprenyl diphosphate + 4-Hydroxybenzoate <=> 4-Hydroxy-3-polyprenylbenzoate + Diphosphate (R05000, EC 2.5.1.39). Catalysed by 4-hydroxybenzoate polyprenyltransferase: ACH33_12400.
4-Hydroxy-3-polyprenylbenzoate => 2-Polyprenylphenol. 2-Polyprenylphenol + CO2 <=> 4-Hydroxy-3-polyprenylbenzoate (R04985, EC 4.1.1.98). Catalysed by flavin prenyltransferase: ACH33_12395.
2-Methoxy-6-all-trans-polyprenyl-1,4-benzoquinol => 5-Methoxy-2-methyl-3-(all-trans-polyprenyl)benzene-1,4-diol. S-Adenosyl-L-methionine + 2-Methoxy-6-all-trans-polyprenyl-1,4-benzoquinol <=> S-Adenosyl-L-homocysteine + 5-Methoxy-2-methyl-3-(all-trans-polyprenyl)benzene-1,4-diol (R09737, EC 2.1.1.201). Catalysed by demethylmenaquinone methyltransferase / 2-methoxy-6-polyprenyl-1,4-benzoquinol methylase: ACH33_12405.
D-Fructose 6-phosphate => D-Mannose 6-phosphate. D-Mannose 6-phosphate <=> D-Fructose 6-phosphate (R00772, EC 5.3.1.8). Catalysed by mannose-6-phosphate isomerase: ACH33_10765.
D-Mannose 1-phosphate => GDP-mannose. GTP + D-Mannose 1-phosphate <=> Diphosphate + GDP-mannose (R00885, EC 2.7.7.13). Catalysed by mannose-1-phosphate guanylyltransferase: ACH33_10760.
UDP-glucose => UDP-glucuronate. UDP-glucose + H2O + 2 NAD+ <=> UDP-glucuronate + 2 NADH + 2 H+ (R00286, EC 1.1.1.22). Catalysed by UDPglucose 6-dehydrogenase: ACH33_06015, ACH33_08830, ACH33_18375.
2-Oxo-3-hydroxy-4-phosphobutanoate <=> O-Phospho-4-hydroxy-L-threonine. O-Phospho-4-hydroxy-L-threonine + 2-Oxoglutarate <=> 2-Oxo-3-hydroxy-4-phosphobutanoate + L-Glutamate (R05085, EC 2.6.1.52). Catalysed by phosphoserine aminotransferase: ACH33_09520.
Pimelate => Pimeloyl-CoA. ATP + Pimelate + CoA <=> AMP + Diphosphate + Pimeloyl-CoA (R03209, EC 6.2.1.14). Catalysed by 6-carboxyhexanoate--CoA ligase: ACH33_05725.
Phosphoenolpyruvate => (2R)-O-Phospho-3-sulfolactate. (2R)-O-Phospho-3-sulfolactate <=> Sulfite + Phosphoenolpyruvate (R07476, EC 4.4.1.19). Catalysed by phosphosulfolactate synthase: ACH33_09010.
(2R)-O-Phospho-3-sulfolactate => (2R)-3-Sulfolactate. (2R)-O-Phospho-3-sulfolactate + H2O <=> (2R)-3-Sulfolactate + Orthophosphate (R05789, EC 3.1.3.71). Catalysed by 2-phosphosulfolactate phosphatase: ACH33_05005, ACH33_09025.
3-Aminopropanal => beta-Alanine. 3-Aminopropanal + NAD+ + H2O <=> beta-Alanine + NADH + H+ (R00904, EC 1.2.1.3). Catalysed by aldehyde dehydrogenase (NAD+): ACH33_09655, ACH33_13110.
8-Amino-7-(carboxyamino)nonanoate => Dethiobiotin. 8-Amino-7-(carboxyamino)nonanoate + ATP <=> Dethiobiotin + ADP + Orthophosphate (R12934, EC 6.3.3.3). Catalysed by dethiobiotin synthetase: ACH33_12020.
Dihydrolipoylprotein => Enzyme N6-(dihydrolipoyl)lysine. Dihydrolipoylprotein + Lipoyl-carrier protein E2 <=> Glycine cleavage system H + Enzyme N6-(dihydrolipoyl)lysine (R12432, EC 2.3.1.204). Catalysed by lipoyl-[GcvH]:protein N-lipoyltransferase: ACH33_04315.
D-Ribose 5-phosphate + D-Glyceraldehyde 3-phosphate + L-Glutamine => Pyridoxal phosphate. D-Ribose 5-phosphate + D-Glyceraldehyde 3-phosphate + L-Glutamine <=> Pyridoxal phosphate + L-Glutamate + 3 H2O + Orthophosphate (R10089, EC 4.3.3.6). Catalysed by pyridoxal 5'-phosphate synthase pdxS subunit: ACH33_09900; pyridoxal 5'-phosphate synthase pdxT subunit: ACH33_09895.
4-Amino-4-deoxychorismate => 4-Aminobenzoate. 4-Amino-4-deoxychorismate <=> 4-Aminobenzoate + Pyruvate (R05553, EC 4.1.3.38). Catalysed by 4-amino-4-deoxychorismate lyase: ACH33_18120.
Phylloquinone => Phylloquinol. Phylloquinone + NADH + H+ <=> Phylloquinol + NAD+ (R03816, EC 1.6.5.2). Catalysed by NAD(P)H dehydrogenase (quinone): ACH33_15430.
Heme => Heme O. Heme + H2O + trans,trans-Farnesyl diphosphate <=> Heme O + Diphosphate (R07411, EC 2.5.1.141). Catalysed by heme o synthase: ACH33_02795, ACH33_11470.
Heme O => Heme A. Heme O + H2O + 2 Acceptor <=> Heme A + 2 Reduced acceptor (R07412, EC 1.17.99.9). Catalysed by heme a synthase: ACH33_02790.
GTP => 7,8-Dihydroneopterin 3'-triphosphate. GTP + H2O <=> 7,8-Dihydroneopterin 3'-triphosphate + Formate (R00424, EC 3.5.4.16). Catalysed by GTP cyclohydrolase IA: ACH33_11305, ACH33_13515.
7,8-Dihydroneopterin 3'-triphosphate => 6-Pyruvoyltetrahydropterin. 7,8-Dihydroneopterin 3'-triphosphate <=> 6-Pyruvoyltetrahydropterin + Triphosphate (R04286, EC 4.2.3.12). Catalysed by 6-pyruvoyltetrahydropterin/6-carboxytetrahydropterin synthase: ACH33_11310, ACH33_14235.
4-Methyl-5-(2-phosphooxyethyl)thiazole + 4-Amino-5-hydroxymethyl-2-methylpyrimidine diphosphate => Thiamin monophosphate. 4-Amino-5-hydroxymethyl-2-methylpyrimidine diphosphate + 4-Methyl-5-(2-phosphooxyethyl)thiazole <=> Diphosphate + Thiamin monophosphate (R03223, EC 2.5.1.3). Catalysed by thiamine-phosphate pyrophosphorylase: ACH33_10690.
Menaquinone => Menaquinol. Menaquinone + H+ + NADH <=> Menaquinol + NAD+ (R02964, EC 1.6.5.2). Catalysed by NAD(P)H dehydrogenase (quinone): ACH33_15430.
NAD+ => NADP+. ATP + NAD+ <=> ADP + NADP+ (R00104, EC 2.7.1.23). Catalysed by NAD+ kinase: ACH33_06440.
Dihydrofolate <=> Folate. Dihydrofolate + NAD+ <=> Folate + NADH + H+ (R02235, EC 1.5.1.3). Catalysed by dihydrofolate reductase: ACH33_05855.
Folate => Tetrahydrofolate. Tetrahydrofolate + 2 NAD+ <=> Folate + 2 NADH + 2 H+ (R00937, EC 1.5.1.3). Catalysed by dihydrofolate reductase: ACH33_05855.
Tetrahydrofolate <=> THF-L-glutamate. ATP + Tetrahydrofolate + L-Glutamate <=> ADP + Orthophosphate + THF-L-glutamate (R00942, EC 6.3.2.17). Catalysed by dihydrofolate synthase / folylpolyglutamate synthase: ACH33_04060.
Folate => Tetrahydrofolate. Tetrahydrofolate + 2 NADP+ <=> Folate + 2 NADPH + 2 H+ (R00940, EC 1.5.1.3). Catalysed by dihydrofolate reductase: ACH33_05855.
Dihydrofolate <=> Folate. Dihydrofolate + NADP+ <=> Folate + NADPH + H+ (R02236, EC 1.5.1.3). Catalysed by dihydrofolate reductase: ACH33_05855.
UDP-glucuronate <=> UDP-D-galacturonate (R01385, EC 5.1.3.6). Catalysed by UDP-glucuronate 4-epimerase: ACH33_01750.
Thiamine => 5-(2-Hydroxyethyl)-4-methylthiazole + 4-Amino-5-hydroxymethyl-2-methylpyrimidine. Thiamine + H2O <=> 4-Amino-5-hydroxymethyl-2-methylpyrimidine + 5-(2-Hydroxyethyl)-4-methylthiazole + H+ (R02133, EC 3.5.99.2). Catalysed by thiaminase (transcriptional activator TenA): ACH33_09205.
4-Amino-5-hydroxymethyl-2-methylpyrimidine => 4-Amino-2-methyl-5-(phosphooxymethyl)pyrimidine. ATP + 4-Amino-5-hydroxymethyl-2-methylpyrimidine <=> ADP + 4-Amino-2-methyl-5-(phosphooxymethyl)pyrimidine (R03471, EC 2.7.1.49). Catalysed by hydroxymethylpyrimidine/phosphomethylpyrimidine kinase: ACH33_05935.
5-(2-Hydroxyethyl)-4-methylthiazole => 4-Methyl-5-(2-phosphooxyethyl)thiazole. ATP + 5-(2-Hydroxyethyl)-4-methylthiazole <=> ADP + 4-Methyl-5-(2-phosphooxyethyl)thiazole (R04448, EC 2.7.1.50). Catalysed by hydroxyethylthiazole kinase: ACH33_10695.
Enzyme N6-(dihydrolipoyl)lysine <=> Enzyme N6-(lipoyl)lysine. Enzyme N6-(dihydrolipoyl)lysine + NAD+ <=> Enzyme N6-(lipoyl)lysine + NADH + H+ (R07618, EC 1.8.1.4). Catalysed by dihydrolipoyl dehydrogenase: acoL (ACH33_03880), ACH33_05105, ACH33_06270, ACH33_13025.
Pyridoxal <=> Pyridoxal phosphate. ATP + Pyridoxal <=> ADP + Pyridoxal phosphate (R00174, EC 2.7.1.35). Catalysed by pyridoxine kinase: ACH33_00680.
L-Methionine => S-Adenosyl-L-methionine. Orthophosphate + Diphosphate + S-Adenosyl-L-methionine <=> ATP + L-Methionine + H2O (R00177, EC 2.5.1.6). Catalysed by S-adenosylmethionine synthetase: ACH33_01925.
Nicotinate => Nicotinate D-ribonucleotide. Nicotinate D-ribonucleotide + Diphosphate + ADP + Orthophosphate <=> Nicotinate + 5-Phospho-alpha-D-ribose 1-diphosphate + ATP + H2O + H+ (R01724, EC 6.3.4.21). Catalysed by nicotinate phosphoribosyltransferase: ACH33_05145, ACH33_09860.
Cob(I)alamin => Cobamide coenzyme. ATP + Cob(I)alamin <=> Triphosphate + Cobamide coenzyme (R01492, EC 2.5.1.17). Catalysed by cob(I)alamin adenosyltransferase: ACH33_15345; cob(I)alamin adenosyltransferase: ACH33_02960.
Pyridoxine <=> Pyridoxine phosphate. ATP + Pyridoxine <=> ADP + Pyridoxine phosphate (R01909, EC 2.7.1.35). Catalysed by pyridoxine kinase: ACH33_00680.
3-(4-Hydroxyphenyl)pyruvate => Homogentisate. 3-(4-Hydroxyphenyl)pyruvate + Oxygen <=> Homogentisate + CO2 (R02521, EC 1.13.11.27). Catalysed by 4-hydroxyphenylpyruvate dioxygenase: ACH33_17795.
5,6,7,8-Tetrahydromethanopterin => Tetrahydrosarcinapterin. ATP + 5,6,7,8-Tetrahydromethanopterin + L-Glutamate <=> ADP + Orthophosphate + Tetrahydrosarcinapterin (R09594, EC 6.3.2.33). Catalysed by tetrahydromethanopterin:alpha-L-glutamate ligase: ACH33_11280.
L-Cysteine => [Enzyme]-S-sulfanylcysteine. [Enzyme]-cysteine + L-Cysteine <=> [Enzyme]-S-sulfanylcysteine + L-Alanine (R07460, EC 2.8.1.7). Catalysed by cysteine desulfurase: ACH33_04440, ACH33_13645.
Reduced FMN => Dimethylbenzimidazole. Reduced FMN + Oxygen <=> Dimethylbenzimidazole + D-Erythrose 4-phosphate + H2O (R09083, EC 1.13.11.79). Catalysed by 5,6-dimethylbenzimidazole synthase: ACH33_02955.
7,8-Dihydrobiopterin => Tetrahydrobiopterin. Tetrahydrobiopterin + NADP+ <=> 7,8-Dihydrobiopterin + NADPH + H+ (R11765, EC 1.5.1.3). Catalysed by dihydrofolate reductase: ACH33_05855.
THF-polyglutamate <=> THF-polyglutamate. ATP + THF-polyglutamate(n) + L-Glutamate <=> ADP + Orthophosphate + THF-polyglutamate(n+1) (R04241, EC 6.3.2.17). Catalysed by dihydrofolate synthase / folylpolyglutamate synthase: ACH33_04060.

Modules complete in this genome
Tetrahydrofolate biosynthesis, GTP => THF (M00126)
Adenine ribonucleotide biosynthesis, IMP => ADP,ATP (M00049)
Pyrimidine ribonucleotide biosynthesis, UMP => UDP/UTP,CDP/CTP (M00052)
NAD biosynthesis, aspartate => quinolinate => NAD (M00115)
Coenzyme A biosynthesis, pantothenate => CoA (M00120)
Cobalamin biosynthesis, cobyrinate a,c-diamide => cobalamin (M00122)
Biotin biosynthesis, pimeloyl-ACP/CoA => biotin (M00123)
Biotin biosynthesis, BioW pathway, pimelate => pimeloyl-CoA => biotin (M00577)
Lipoic acid biosynthesis, plants and bacteria, octanoyl-ACP => dihydrolipoyl-E2/H (M00881)
Lipoic acid biosynthesis, animals and bacteria, octanoyl-ACP => dihydrolipoyl-H => dihydrolipoyl-E2 (M00883)
Molybdenum cofactor biosynthesis, GTP => molybdenum cofactor (M00880)
Heme biosynthesis, bacteria, glutamyl-tRNA => coproporphyrin III => heme (M00926)
Pyridoxal phosphate biosynthesis, R5P + glyceraldehyde-3P + glutamine => pyridoxal-P (M00916)
